Pelethosoma_sp944332155_corn_gapFilled_adapted (ParkinsonLab/Chicken_microbiome): Reactions with no subsystem (part 1 of 2)
Organism: an organism or community that the file does not name
325 reactions and 10 genes.

reaction | equation | compartment | EC | gene rule | PMID
Alanine-Sodium symporter | L-Alanine [extracellular space] + Na+ [extracellular space] ⇌ L-Alanine [cytosol] + Na+ [cytosol] | several | - | k141_145_12767_11460 | -
L-alanine transport in via proton symport | L-Alanine [extracellular space] + H+ [extracellular space] ⇌ H+ [cytosol] + L-Alanine [cytosol] | several | - | k141_145_12767_11460 | -
Bacterial Gram-positive biomass reaction | 36.5026 H2O + 41.3099 ATP + 0.00516549 NAD + 0.302882 L-Glutamate + 0.00516549 NADP + 0.31049 L-Alanine + 0.475007 Glycine + 0.0652348 GTP + 0.224428 L-Arginine + 0.0401911 CTP + 0.0434226 UTP + 0.00516549 CoA + 0.302882 L-Glutamine + 0.0142772 dATP + 0.21682 L-Threonine + 0.02779 dGTP + 0.375631 L-Lysine + 0.00516549 TPP + 0.00729432 Mn2+ + 0.00729432 Zn2+ + 0.00729432 Co2+ + 0.00729432 fe3 + 0.00516549 ACP + 0.00729432 Ca2+ + 0.00729432 Cu2+ + 0.00729432 Fe2+ + 0.00516549 GSH + 0.0660921 L-Cysteine + 0.128856 L-Tyrosine + 0.172125 L-Aspartate + 0.172125 L-Asparagine + 0.0950965 L-Histidine + 0.313819 L-Isoleucine + 0.403209 L-Leucine + 0.131709 L-Methionine + 0.204458 L-Phenylalanine + 0.186865 L-Proline + 0.25153 L-Serine + 0.0632392 L-Tryptophan + 0.357087 L-Valine + 0.00729432 K+ + 0.00729432 Mg + 0.00189231 glycerol teichoic acid (n=45), linked, unsubstituted + 0.00189231 glycerol teichoic acid (n=45), linked, glucose substituted + 0.00189231 glycerol teichoic acid (n=45), linked, D-ala substituted + 0.00516549 Tetrahydrofolate + 0.0142772 TTP + 0.02779 dCTP + 0.00729432 Sulfate + 0.00729432 Cl- + 0.00516549 S-Adenosyl-L-methionine + 0.00516549 FAD + 0.00516549 10-Formyltetrahydrofolate + 0.00516549 Putrescine + 0.00516549 Spermidine + 0.00516549 5-Methyltetrahydrofolate + 0.00516549 Pyridoxal phosphate + 0.00516549 Riboflavin + 0.00516549 Heme + 0.00516549 Calomide + 0.00516549 Siroheme + 0.00868944 Phosphatidylglycerol dioctadecanoyl + 0.00868944 Stearoylcardiolipin (B. subtilis) + 0.00868944 Diisoheptadecanoylphosphatidylglycerol + 0.00868944 Isoheptadecanoylcardiolipin (B. subtilis) + 0.00868944 Dianteisoheptadecanoylphosphatidylglycerol + 0.00868944 Anteisoheptadecanoylcardiolipin (B. subtilis) + 0.00868944 phosphatidylethanolamine dioctadecanoyl + 0.00868944 Dianteisoheptadecanoylphosphatidylethanolamine + 0.00868944 Diisoheptadecanoylphosphatidylethanolamine + 0.00189231 Bactoprenyl diphosphate + 0.00189231 tcam + 0.00189231 Peptidoglycan polymer (n subunits) + 0.00189231 Stearoyllipoteichoic acid (n=24), linked, unsubstituted + 0.00189231 Isoheptadecanoyllipoteichoic acid (n=24), linked, unsubstituted + 0.00189231 Anteisoheptadecanoyllipoteichoic acid (n=24), linked, unsubstituted + 0.00189231 Stearoyllipoteichoic acid (n=24), linked, glucose substituted + 0.00189231 Isoheptadecanoyllipoteichoic acid (n=24), linked, glucose substituted + 0.00189231 Anteisoheptadecanoyllipoteichoic acid (n=24), linked, glucose substituted + 0.00189231 Stearoyllipoteichoic acid (n=24), linked, N-acetyl-D-glucosamine + 0.00189231 Isoheptadecanoyllipoteichoic acid (n=24), linked, N-acetyl-D-glucosamine + 0.00189231 Anteisoheptadecanoyllipoteichoic acid (n=24), linked, N-acetyl-D-glucosamine + 0.00189231 Stearoyllipoteichoic acid (n=24), linked, D-alanine substituted + 0.00189231 Isoheptadecanoyllipoteichoic acid (n=24), linked, D-alanine substituted + 0.00189231 Anteisoheptadecanoyllipoteichoic acid (n=24), linked, D-alanine substituted → 0.285898 PPi + 41.2497 Phosphate + 41.257 H+ + 41.257 ADP + 0.00756924 Peptidoglycan polymer (n-1 subunits) + 0.00516549 apo-ACP + 0.00516549 Dimethylbenzimidazole + 0.00516549 Cobinamide + Biomass | cytosol | - | - | -
Nicotinate-nucleotide:dimethylbenzimidazole phospho-D-ribosyltransferase | Dimethylbenzimidazole + Nicotinate ribonucleotide ⇌ H+ + Niacin + alpha-Ribazole 5'-phosphate | cytosol | 2.4.2.21 | - | -
Nicotinate D-ribonucleotide:diphosphate phosphoribosyltransferase | PRPP + Niacin → PPi + Nicotinate ribonucleotide | cytosol | 2.4.2.11 | - | -
ATP:nicotinamide-nucleotide adenylyltransferase | ATP + Nicotinate ribonucleotide ⇌ PPi + Deamido-NAD | cytosol | 2.7.7.18 | - | -
deamido-NAD+:ammonia ligase (AMP-forming) | ATP + NH3 + Deamido-NAD → PPi + 2 H+ + AMP + NAD | cytosol | 6.3.1.5 | - | -
alpha-ribazole 5-phosphate phosphatase | H2O + alpha-Ribazole 5'-phosphate → Phosphate + alpha-Ribazole | cytosol | 3.1.3.73 | - | -
Adenosylcobalamin 5'-phosphate synthase | alpha-Ribazole + Adenosylcobinamide-GDP ⇌ H+ + GMP + Calomide | cytosol | 2.7.8.26 | - | -
guanylate kinase (GMP:dATP) | H+ + dATP + GMP ⇌ GDP + dADP | cytosol | - | - | -
ATP:cobinamide Cobeta-adenosyltransferase | ATP + Cobinamide ⇌ Triphosphate + Adenosyl cobinamide | cytosol | 2.5.1.17 | - | -
Adenosyl cobinamide kinase | ATP + Adenosyl cobinamide → H+ + ADP + Adenosyl cobinamide phosphate | cytosol | 2.7.1.156 | - | -
Adenosyl cobinamide phosphate guanyltransferase | GTP + Adenosyl cobinamide phosphate ⇌ PPi + Adenosylcobinamide-GDP | cytosol | 2.7.7.62 | - | -
CoA:apo-[acyl-carrier-protein] pantetheinephosphotransferase | CoA + apo-ACP ⇌ H+ + Adenosine 3-5-bisphosphate + ACP | cytosol | 2.7.8.7 | - | -
Peptidoglycan subunit synthesis | Undecaprenyl-diphospho-N-acetylmuramoyl--N-acetylglucosamine-L-ala-D-glu-meso-2-6-diaminopimeloyl-D-ala-D-ala + Peptidoglycan polymer (n-1 subunits) ⇌ Bactoprenyl diphosphate + Peptidoglycan polymer (n subunits) | cytosol | - | - | -
Undecaprenyl-diphosphate phosphohydrolase | H2O + Bactoprenyl diphosphate → Phosphate + 2 H+ + Undecaprenylphosphate | cytosol | 3.6.1.27 | - | -
alanine racemase | L-Alanine ⇌ D-Alanine | cytosol | 5.1.1.10, 5.1.1.1 | - | -
D-alanine-poly(phosphoribitol) ligase | 45 ATP + 45 D-Alanine + Prenol-45n teichoic acid → 45 PPi + 90 H+ + 45 AMP + Prenol-45n teichoic acid-alanine substituted | cytosol | 6.1.1.13 | - | -
stearoyl-lipoteichoic acid synthesis (n=24), unlinked, D-alanine substituted | 24 ATP + 24 D-Alanine + Stearoyllipoteichoic acid (n=24), linked, unsubstituted → 24 PPi + 48 H+ + 24 AMP + Stearoyllipoteichoic acid (n=24), linked, D-alanine substituted | cytosol | - | - | -
isoheptadecanoyl-lipoteichoic acid synthesis (n=24), unlinked, D-alanine substituted | 24 ATP + 24 D-Alanine + Isoheptadecanoyllipoteichoic acid (n=24), linked, unsubstituted → 24 PPi + 48 H+ + 24 AMP + Isoheptadecanoyllipoteichoic acid (n=24), linked, D-alanine substituted | cytosol | - | - | -
anteisoheptadecanoyl-lipoteichoic acid synthesis (n=24), unlinked, D-alanine substituted | 24 ATP + 24 D-Alanine + Anteisoheptadecanoyllipoteichoic acid (n=24), linked, unsubstituted → 24 PPi + 48 H+ + 24 AMP + Anteisoheptadecanoyllipoteichoic acid (n=24), linked, D-alanine substituted | cytosol | - | - | -
rxn11174 | Pyruvate + L-Glutamate ⇌ 2-Oxoglutarate + D-Alanine | cytosol | - | - | -
L-Leucine:2-oxoglutarate aminotransferase | 2-Oxoglutarate + L-Leucine ⇌ L-Glutamate + 4MOP | cytosol | 2.6.1.42, 2.6.1.6, 2.6.1.67 | - | -
glutamate racemase | L-Glutamate ⇌ D-Glutamate | cytosol | 5.1.1.3 | - | -
L-Glutamate:L-cysteine gamma-ligase (ADP-forming) | ATP + L-Glutamate + L-Cysteine → Phosphate + H+ + ADP + gamma-Glutamylcysteine | cytosol | 6.3.2.2 | - | -
gamma-L-Glutamyl-L-cysteine:glycine ligase (ADP-forming) | ATP + Glycine + gamma-Glutamylcysteine → Phosphate + H+ + ADP + GSH | cytosol | 6.3.2.3 | - | -
7,8-dihydropteroate:L-glutamate ligase (ADP-forming) | ATP + L-Glutamate + Dihydropteroate → Phosphate + H+ + ADP + Dihydrofolate | cytosol | 6.3.2.12 | - | -
5,6,7,8-Tetrahydrofolate:NAD+ oxidoreductase | NAD + Tetrahydrofolate ⇌ H+ + NADH + Dihydrofolate | cytosol | 1.5.1.3, 1.5.1.4 | - | -
GLUt2 | H+ [extracellular space] + L-Glutamate [extracellular space] ⇌ H+ [cytosol] + L-Glutamate [cytosol] | several | - | - | -
4-methyl-2-oxopentanoate:NAD+ oxidoreductase (CoA-mehtylpropanoylating) | NAD + CoA + 4MOP → CO2 + NADH + Isovaleryl-CoA | cytosol | 1.2.1.25 | - | -
b-ketoacyl synthetase (Iso-C17:0) | 17 H+ + 12 NADPH + 6 Malonyl-CoA + Isovaleryl-CoA → 5 H2O + 6 CO2 + 12 NADP + 7 CoA + fa11 | cytosol | - | - | -
FACOAL170(ISO) | ATP + CoA + fa11 → PPi + AMP + fa11coa | cytosol | 6.2.1.2, 6.2.1.3 | - | -
isoheptadecanoyl-glycerol-3-phosphate O-acyltransferase | Glycerol-3-phosphate + fa11coa → CoA + 1-isoheptadecanoyl-sn-glycerol 3-phosphate | cytosol | 2.3.1.15 | - | -
isoheptadecanoyl-1-acylglycerol-3-phosphate O-acyltransferase | fa11coa + 1-isoheptadecanoyl-sn-glycerol 3-phosphate → H+ + CoA + 1,2-diisoheptadecanoyl-sn-glycerol 3-phosphate | cytosol | 2.3.1.51 | - | -
isoheptadecanoyl-phosphatidate cytidylyltransferase | CTP + 1,2-diisoheptadecanoyl-sn-glycerol 3-phosphate ⇌ PPi + H+ + CDP-1,2-diisoheptadecanoylglycerol | cytosol | 2.7.7.41 | - | -
isoheptadecanoyl-CDPdiacylglycerol-serine O-phosphatidyltransferase | L-Serine + CDP-1,2-diisoheptadecanoylglycerol → 2 H+ + CMP + Diisoheptadecanoylphosphatidylserine | cytosol | 2.7.8.8 | - | -
isoheptadecanoyl-phosphatidylserine decarboxylase | 2 H+ + Diisoheptadecanoylphosphatidylserine ⇌ CO2 + Diisoheptadecanoylphosphatidylethanolamine | cytosol | 4.1.1.65 | - | -
isoheptadecanoyl-CDPdiacylglycerol:sn-glycerol-3-phosphate 3-phosphatidyltransferase | Glycerol-3-phosphate + CDP-1,2-diisoheptadecanoylglycerol ⇌ CMP + Diisoheptadecanoylphosphatidylglycerophosphate | cytosol | 2.7.8.5 | - | -
isoheptadecanoyl-Phosphatidylglycerophosphate phosphohydrolase | H2O + Diisoheptadecanoylphosphatidylglycerophosphate → Phosphate + H+ + Diisoheptadecanoylphosphatidylglycerol | cytosol | 3.1.3.27 | - | -
isoheptadecanoyl-cardiolipin synthase | 2 Diisoheptadecanoylphosphatidylglycerol ⇌ Glycerol + Isoheptadecanoylcardiolipin (B. subtilis) | cytosol | - | - | -
stearoyl-cardiolipin synthase | 2 Phosphatidylglycerol dioctadecanoyl ⇌ Glycerol + Stearoylcardiolipin (B. subtilis) | cytosol | - | - | -
anteisoheptadecanoyl-cardiolipin synthase | 2 Dianteisoheptadecanoylphosphatidylglycerol ⇌ Glycerol + Anteisoheptadecanoylcardiolipin (B. subtilis) | cytosol | - | - | -
Glycerol hydro-lyase | Glycerol → H2O + L-Lactaldehyde | cytosol | 4.2.1.30 | - | -
isoheptadecanoyl-phosphatidic acid phosphatase | H2O + 1,2-diisoheptadecanoyl-sn-glycerol 3-phosphate → Phosphate + H+ + 1,2-Diisoheptadecanoyl-sn-glycerol | cytosol | 3.1.3.4 | - | -
isoheptadecanoyl-UDP-glucosyltransferase (monoglucosyl) | UDP-glucose + 1,2-Diisoheptadecanoyl-sn-glycerol ⇌ UDP + Monoglucosyl-1,2 diisoheptadecanoylglycerol | cytosol | - | - | -
isoheptadecanoyl-UDP-glucosyltransferase (diglucosyl) | UDP-glucose + Monoglucosyl-1,2 diisoheptadecanoylglycerol ⇌ UDP + Diglucosyl-1,2 diisoheptadecanoylglycerol | cytosol | - | - | -
isoheptadecanoyl-lipoteichoic acid synthesis (n=24), linked, unsubstituted | 24 CDPglycerol + Diglucosyl-1,2 diisoheptadecanoylglycerol ⇌ 24 H+ + Isoheptadecanoyllipoteichoic acid (n=24), linked, unsubstituted + 24 CMP | cytosol | 2.7.8.12 | - | -
isoheptadecanoyl-lipoteichoic acid synthesis (n=24), linked, glucose substituted | 24 UDP-glucose + Isoheptadecanoyllipoteichoic acid (n=24), linked, unsubstituted ⇌ 24 UDP + Isoheptadecanoyllipoteichoic acid (n=24), linked, glucose substituted | cytosol | 2.4.1.52 | - | -
isoheptadecanoyl-lipoteichoic acid synthesis (n=24), linked, N-acetylglucosamine substituted | 24 UDP-N-acetylglucosamine + Isoheptadecanoyllipoteichoic acid (n=24), linked, unsubstituted ⇌ 24 UDP + Isoheptadecanoyllipoteichoic acid (n=24), linked, N-acetyl-D-glucosamine | cytosol | 2.7.8.- | - | -
iron (II) transport via ABC system | H2O [cytosol] + ATP [cytosol] + Fe2+ [extracellular space] → Phosphate [cytosol] + H+ [cytosol] + ADP [cytosol] + Fe2+ [cytosol] | several | - | k141_98_2178_301 | -
protoheme ferro-lyase (protoporphyrin-forming) | Fe2+ + Protoporphyrin ⇌ 2 H+ + Heme | cytosol | 4.99.1.1 | - | -
heme-transporting ATPase | H2O [cytosol] + ATP [cytosol] + Heme [cytosol] → Phosphate [cytosol] + H+ [cytosol] + ADP [cytosol] + Heme [extracellular space] | several | 3.6.3.41 | - | -
sirohydrochlorin ferrochelatase | Fe2+ + Sirohydrochlorin ⇌ 2 H+ + Siroheme | cytosol | - | - | -
glycine transport in/out via proton symport | H+ [extracellular space] + Glycine [extracellular space] ⇌ H+ [cytosol] + Glycine [cytosol] | several | 2.A.3.1.- | k141_145_12767_11460 | -
glycine transport in via sodium symport (periplasm) | Na+ [extracellular space] + Glycine [extracellular space] ⇌ Glycine [cytosol] + Na+ [cytosol] | several | - | k141_145_12767_11460 | -
S-Adenosyl-L-methionine:glycine N-methyltransferase | Glycine + S-Adenosyl-L-methionine ⇌ H+ + S-Adenosyl-homocysteine + Sarcosine | cytosol | 2.1.1.156, 2.1.1.162, 2.1.1.20 | - | -
S-Adenosyl-L-methionine:uroporphyrin-III C-methyltransferase | 2 S-Adenosyl-L-methionine + UroporphyrinogenIII ⇌ H+ + 2 S-Adenosyl-homocysteine + Precorrin 2 | cytosol | 2.1.1.107 | - | -
S-adenosyl-L-methionine:N,N-dimethylglycine N-methyltransferase | H+ + BET + S-Adenosyl-homocysteine → S-Adenosyl-L-methionine + Dimethylglycine | cytosol | 2.1.1.-, 2.1.1.157, 2.1.1.161 | - | -
coproporphyrinogen-III:S-adenosyl-L-methionine oxidoreductase(decarboxylating) | 2 S-Adenosyl-L-methionine + CoproporphyrinogenIII → 2 CO2 + 2 L-Methionine + ProtoporphyrinogenIX + 2 5'-Deoxyadenosine | cytosol | 1.3.98.3 | - | -
ATP:L-methionine S-adenosyltransferase | H2O + ATP + L-Methionine → PPi + Phosphate + H+ + S-Adenosyl-L-methionine | cytosol | 2.5.1.6 | - | -
L-methionine reversible transport via proton symport | H+ [extracellular space] + L-Methionine [extracellular space] ⇌ H+ [cytosol] + L-Methionine [cytosol] | several | - | - | -
protoporphyrinogen oxidase (anaerobic) | 3 Fumarate + ProtoporphyrinogenIX → 3 Succinate + Protoporphyrin | cytosol | 1.3.3.4 | - | -
Transport of succinate, extracellular | 2 H+ [extracellular space] + Succinate [extracellular space] ⇌ 2 H+ [cytosol] + Succinate [cytosol] | several | 2.A.56.-.- | - | -
5-deoxyadenosine phosphorylase | Phosphate + 5'-Deoxyadenosine → Adenine + 5-Deoxyribose-1-phosphate | cytosol | - | - | -
S-methyl-5-thioribose-1-phosphate isomerase | 5-Deoxyribose-1-phosphate ⇌ 5-deoxy-D-ribulose-1-phosphate-c0 | cytosol | - | - | -
5-deoxyribulose-1-phosphate aldolase | 5-deoxy-D-ribulose-1-phosphate-c0 ⇌ Acetaldehyde + Glycerone-phosphate | cytosol | - | - | -
acetaldehyde transport via diffusion (extracellular to periplasm) | Acetaldehyde [cytosol] ⇌ Acetaldehyde [extracellular space] | several | - | - | -
sn-Glycerol-3-phosphate:NAD+ 2-oxidoreductase | H+ + NADH + Glycerone-phosphate → NAD + Glycerol-3-phosphate | cytosol | 1.1.1.94 | - | -
CTP:sn-glycerol-3-phosphate cytidylyltransferase | CTP + Glycerol-3-phosphate ⇌ PPi + CDPglycerol | cytosol | 2.7.7.39 | - | -
CDP-glycerol:poly(glycerophosphate) glycerophosphotransferase | 45 CDPglycerol + N-Acetyl-beta-D-mannosaminyl-1,4-N-acetyl-D- glucosaminyldiphosphoundecaprenol ⇌ 45 H+ + Prenol-45n teichoic acid + 45 CMP | cytosol | 2.7.8.12 | - | -
Poly(glycerol-phosphate) alpha-glucosyltransferase | 45 UDP-glucose + Prenol-45n teichoic acid ⇌ 45 UDP + Prenol-45n teichoic acid-glucose substituted | cytosol | 2.4.1.52 | - | -
stearoyl-lipoteichoic acid synthesis (n=24), linked, unsubstituted | 24 CDPglycerol + Diglucosyl-1,2 distearoylglycerol ⇌ 24 H+ + Stearoyllipoteichoic acid (n=24), linked, unsubstituted + 24 CMP | cytosol | 2.7.8.12 | - | -
stearoyl-lipoteichoic acid synthesis (n=24), linked, glucose substituted | 24 UDP-glucose + Stearoyllipoteichoic acid (n=24), linked, unsubstituted ⇌ 24 UDP + Stearoyllipoteichoic acid (n=24), linked, glucose substituted | cytosol | 2.4.1.52 | - | -
stearoyl-lipoteichoic acid synthesis (n=24), linked, N-acetylglucosamine substituted | 24 UDP-N-acetylglucosamine + Stearoyllipoteichoic acid (n=24), linked, unsubstituted ⇌ 24 UDP + Stearoyllipoteichoic acid (n=24), linked, N-acetyl-D-glucosamine | cytosol | 2.7.8.- | - | -
anteisoheptadecanoyl-lipoteichoic acid synthesis (n=24), linked, unsubstituted | 24 CDPglycerol + Diglucosyl-1,2 dianteisoheptadecanoylglycerol ⇌ 24 H+ + Anteisoheptadecanoyllipoteichoic acid (n=24), linked, unsubstituted + 24 CMP | cytosol | 2.7.8.12 | - | -
anteisoheptadecanoyl-lipoteichoic acid synthesis (n=24), linked, glucose substituted | 24 UDP-glucose + Anteisoheptadecanoyllipoteichoic acid (n=24), linked, unsubstituted ⇌ 24 UDP + Anteisoheptadecanoyllipoteichoic acid (n=24), linked, glucose substituted | cytosol | 2.4.1.52 | - | -
anteisoheptadecanoyl-lipoteichoic acid synthesis (n=24), linked, N-acetylglucosamine substituted | 24 UDP-N-acetylglucosamine + Anteisoheptadecanoyllipoteichoic acid (n=24), linked, unsubstituted ⇌ 24 UDP + Anteisoheptadecanoyllipoteichoic acid (n=24), linked, N-acetyl-D-glucosamine | cytosol | 2.7.8.- | - | -
Phosphatidylglycerol synthase (n-C18:0) | Glycerol-3-phosphate + CDP-1,2-dioctadecanoylglycerol → CMP + Phosphatidylglycerophosphate dioctadecanoyl | cytosol | 2.7.8.5 | - | -
phosphatidylglycerol phosphate phosphatase (n-C18:0) | H2O + Phosphatidylglycerophosphate dioctadecanoyl → Phosphate + H+ + Phosphatidylglycerol dioctadecanoyl | cytosol | 3.1.3.27 | - | -
acyl-CoA:sn-glycerol-3-phosphate 1-O-acyltransferase | Glycerol-3-phosphate + strcoa → CoA + 1-octadecanoyl-sn-glycerol 3-phosphate | cytosol | 2.3.1.15 | - | -
stearoyl-1-acylglycerol-3-phosphate O-acyltransferase | H+ + strcoa + 1-octadecanoyl-sn-glycerol 3-phosphate → CoA + 1,2-dioctadecanoyl-sn-glycerol 3-phosphate | cytosol | 2.3.1.51 | - | -
CDP-diacylglycerol synthetase (n-C18:0) | CTP + 1,2-dioctadecanoyl-sn-glycerol 3-phosphate → PPi + H+ + CDP-1,2-dioctadecanoylglycerol | cytosol | 2.7.7.41 | - | -
Phosphatidylserine syntase (n-C18:0) | L-Serine + CDP-1,2-dioctadecanoylglycerol → 2 H+ + CMP + phosphatidylserine dioctadecanoyl | cytosol | 2.7.8.8 | - | -
Phosphatidylserine decarboxylase (n-C18:0) | 2 H+ + phosphatidylserine dioctadecanoyl → CO2 + phosphatidylethanolamine dioctadecanoyl | cytosol | 4.1.1.65 | - | -
Phosphatidate phosphatase (n-C18:0) | H2O + 1,2-dioctadecanoyl-sn-glycerol 3-phosphate → Phosphate + H+ + 1,2-Diacyl-sn-glycerol dioctadecanoyl | cytosol | 3.1.3.4 | - | -
stearoyl-UDP-glucosyltransferase (monoglucosyl) | UDP-glucose + 1,2-Diacyl-sn-glycerol dioctadecanoyl ⇌ UDP + Monoglucosyl-1,2 distearoylglycerol | cytosol | - | - | -
stearoyl-UDP-glucosyltransferase (diglucosyl) | UDP-glucose + Monoglucosyl-1,2 distearoylglycerol ⇌ UDP + Diglucosyl-1,2 distearoylglycerol | cytosol | - | - | -
anteisoheptadecanoyl-glycerol-3-phosphate O-acyltransferase | Glycerol-3-phosphate + fa12coa → CoA + 1-anteisoheptadecanoyl-sn-glycerol 3-phosphate | cytosol | 2.3.1.15 | - | -
anteisoheptadecanoyl-1-acylglycerol-3-phosphate O-acyltransferase | fa12coa + 1-anteisoheptadecanoyl-sn-glycerol 3-phosphate → H+ + CoA + 1,2-dianteisoheptadecanoyl-sn-glycerol 3-phosphate | cytosol | 2.3.1.51 | - | -
anteisoheptadecanoyl-phosphatidate cytidylyltransferase | CTP + 1,2-dianteisoheptadecanoyl-sn-glycerol 3-phosphate ⇌ PPi + H+ + CDP-1,2-dianteisoheptadecanoylglycerol | cytosol | 2.7.7.41 | - | -
anteisoheptadecanoyl-CDPdiacylglycerol-serine O-phosphatidyltransferase | L-Serine + CDP-1,2-dianteisoheptadecanoylglycerol → 2 H+ + CMP + Dianteisoheptadecanoylphosphatidylserine | cytosol | 2.7.8.8 | - | -
anteisoheptadecanoyl-phosphatidylserine decarboxylase | 2 H+ + Dianteisoheptadecanoylphosphatidylserine ⇌ CO2 + Dianteisoheptadecanoylphosphatidylethanolamine | cytosol | 4.1.1.65 | - | -
anteisoheptadecanoyl-CDPdiacylglycerol:sn-glycerol-3-phosphate 3-phosphatidyltransferase | Glycerol-3-phosphate + CDP-1,2-dianteisoheptadecanoylglycerol ⇌ CMP + Dianteisoheptadecanoylphosphatidylglycerophosphate | cytosol | 2.7.8.5 | - | -
anteisoheptadecanoyl-Phosphatidylglycerophosphate phosphohydrolase | H2O + Dianteisoheptadecanoylphosphatidylglycerophosphate → Phosphate + H+ + Dianteisoheptadecanoylphosphatidylglycerol | cytosol | 3.1.3.27 | - | -
anteisoheptadecanoyl-phosphatidic acid phosphatase | H2O + 1,2-dianteisoheptadecanoyl-sn-glycerol 3-phosphate → Phosphate + H+ + 1,2-Dianteisoheptadecanoyl-sn-glycerol | cytosol | 3.1.3.4 | - | -
anteisoheptadecanoyl-UDP-glucosyltransferase (monoglucosyl) | UDP-glucose + 1,2-Dianteisoheptadecanoyl-sn-glycerol ⇌ UDP + Monoglucosyl-1,2 dianteisoheptadecanoylglycerol | cytosol | - | - | -
anteisoheptadecanoyl-UDP-glucosyltransferase (diglucosyl) | UDP-glucose + Monoglucosyl-1,2 dianteisoheptadecanoylglycerol ⇌ UDP + Diglucosyl-1,2 dianteisoheptadecanoylglycerol | cytosol | - | - | -
D-glyceraldehyde-3-phosphate aldose-ketose-isomerase | Glyceraldehyde3-phosphate ⇌ Glycerone-phosphate | cytosol | 5.3.1.1 | - | -
L-aspartate oxidase | Glycerone-phosphate + L-Aspartate + FAD → 2 H2O + Phosphate + FADH2 + Quinolinate | cytosol | - | - | -
Nicotinate-nucleotide:pyrophosphate phosphoribosyltransferase (carboxylating) | H+ + PRPP + Quinolinate → PPi + CO2 + Nicotinate ribonucleotide | cytosol | 2.4.2.19 | - | -
dimethylglycine dehydrogenase | H2O + H+ + FAD + Dimethylglycine ⇌ Formaldehyde + Sarcosine + FADH2 | cytosol | 1.5.99.2 | - | -
formaldehyde transport via diffusion (extracellular to periplasm) | Formaldehyde [cytosol] ⇌ Formaldehyde [extracellular space] | several | - | - | -
methanol:NAD+ oxidoreductase | NAD + Methanol ⇌ H+ + NADH + Formaldehyde | cytosol | 1.1.1.244 | - | -
sirohydrochlorin dehydrogenase | NADP + Precorrin 2 ⇌ 2 H+ + NADPH + Sirohydrochlorin | cytosol | - | - | -
5-Phospho-D-ribosylamine:glycine ligase (ADP-forming) | ATP + Glycine + 5-Phosphoribosylamine → Phosphate + H+ + ADP + GAR | cytosol | 6.3.4.13 | - | -
glycinamide ribonucleotide transformylase | ATP + Formate + GAR → Phosphate + H+ + ADP + N-Formyl-GAR | cytosol | 2.1.2.- | - | -
5'-Phosphoribosylformylglycinamide:L-glutamine amido-ligase (ADP-forming) | H2O + ATP + L-Glutamine + N-Formyl-GAR → Phosphate + H+ + ADP + L-Glutamate + 5'-Phosphoribosylformylglycinamidine | cytosol | 6.3.5.3 | - | -
2-(Formamido)-N1-(5-phosphoribosyl)acetamidine cyclo-ligase (ADP-forming) | ATP + 5'-Phosphoribosylformylglycinamidine → Phosphate + H+ + ADP + AIR | cytosol | 6.3.3.1 | - | -
phosphoribosylaminoimidazole carboxylase (ATP-dependent) | H2O + ATP + CO2 + AIR → Phosphate + 2 H+ + ADP + 5'-Phosphoribosyl-4-carboxy-5-aminoimidazole | cytosol | - | - | -
1-(5-Phosphoribosyl)-5-amino-4-carboxyimidazole:L-aspartate ligase (ADP-forming) | ATP + L-Aspartate + 5'-Phosphoribosyl-4-carboxy-5-aminoimidazole → Phosphate + H+ + ADP + SAICAR | cytosol | 6.3.2.6 | - | -
1-(5'-Phosphoribosyl)-5-amino-4-(N-succinocarboxamide)-imidazole AMP-lyase | SAICAR ⇌ H+ + Fumarate + AICAR | cytosol | 4.3.2.2 | - | -
N6-(1,2-dicarboxyethyl)AMP AMP-lyase (fumarate-forming) | Adenylosuccinate ⇌ AMP + Fumarate | cytosol | 4.3.2.2 | - | -
fumarate reductase | Fumarate + 2-Demethylmenaquinol 8 → Succinate + 2-Demethylmenaquinone 8 | cytosol | 1.3.5.4 | - | -
NADH dehydrogenase (demethylmenaquinone-8 & 2.8 protons) | 3.8 H+ [cytosol] + NADH [cytosol] + 2-Demethylmenaquinone 8 [cytosol] → NAD [cytosol] + 2.8 H+ [extracellular space] + 2-Demethylmenaquinol 8 [cytosol] | several | 7.1.1.2, 1.6.5.3 | - | -
Fumarate dependent DHORD | Fumarate + S-Dihydroorotate → Succinate + Orotate | cytosol | 1.3.98.1, 1.3.3.1 | - | -
Orotidine-5'-phosphate:diphosphate phospho-alpha-D-ribosyl-transferase | PRPP + Orotate → PPi + H+ + Orotidylic acid | cytosol | 2.4.2.10 | - | -
orotidine-5'-phosphate carboxy-lyase (UMP-forming) | H+ + Orotidylic acid → CO2 + UMP | cytosol | 4.1.1.23 | - | -
ATP:UMP phosphotransferase | H+ + ATP + UMP ⇌ ADP + UDP | cytosol | 2.7.4.22, 2.7.4.14, 2.7.4.5 | - | -
TECA4S | H2O + 30 UDP-glucose + 30 UDP-N-acetyl-D-galactosamine ⇌ 30 H+ + 30 UDP + 30 UMP + tcam | cytosol | - | - | -
5-formaminoimidazole-4-carboxamide-1-beta-D-ribofuranosyl 5'-monophosphate synthetase | ATP + Formate + AICAR → Phosphate + ADP + FAICAR | cytosol | 6.3.4.-, 6.3.4.23 | - | -
IMP 1,2-hydrolase (decyclizing) | H2O + IMP ⇌ FAICAR | cytosol | 2.1.2.3, 3.5.4.10 | - | -
Na(+)-transporting ATPase | H2O [cytosol] + ATP [cytosol] + Na+ [cytosol] → Phosphate [cytosol] + H+ [cytosol] + ADP [cytosol] + Na+ [extracellular space] | several | 3.6.3.7, 7.2.2.1, 7.2.2.3 | k141_181_3313_5898 | -
Mercury (Hg+2) ABC transporter (periplasm) | H2O [cytosol] + ATP [cytosol] + Hg2+ [cytosol] → Phosphate [cytosol] + H+ [cytosol] + ADP [cytosol] + Hg2+ [extracellular space] | several | - | k141_212_4459_6279 | -
K(+)-importing ATPase | H2O [cytosol] + ATP [cytosol] + K+ [extracellular space] → Phosphate [cytosol] + H+ [cytosol] + ADP [cytosol] + K+ [cytosol] | several | 3.6.3.10, 3.6.3.12, 7.2.2.d | k141_181_3340_5934 | -
Mg2+-importing ATPase | H2O [cytosol] + ATP [cytosol] + Mg [extracellular space] → Phosphate [cytosol] + H+ [cytosol] + ADP [cytosol] + Mg [cytosol] | several | 3.6.3.2, 7.2.2.m | k141_181_3358_5922 | -
Lead (Pb+2) ABC transporter | H2O [cytosol] + ATP [cytosol] + Pb [cytosol] → Phosphate [cytosol] + H+ [cytosol] + ADP [cytosol] + Pb [extracellular space] | several | - | k141_212_4459_6279 or k141_98_2178_301 | -
H+/K+ gastric/non-gastric P-ATPase and ABC ATPase | H2O [cytosol] + ATP [cytosol] + K+ [extracellular space] → Phosphate [cytosol] + ADP [cytosol] + H+ [extracellular space] + K+ [cytosol] | several | - | k141_181_3340_5934 | -
Na+/K+-exchanging ATPase | H2O [cytosol] + ATP [cytosol] + Na+ [cytosol] + K+ [extracellular space] → Phosphate [cytosol] + H+ [cytosol] + ADP [cytosol] + Na+ [extracellular space] + K+ [cytosol] | several | - | k141_181_3340_5934 | -
H2Ot5 | H2O [extracellular space] ⇌ H2O [cytosol] | several | - | - | -
Ammonia transport via diffusion | NH3 [extracellular space] ⇌ NH3 [cytosol] | several | - | - | -
CO2 transporter via diffusion | CO2 [extracellular space] ⇌ CO2 [cytosol] | several | - | - | -
O2 transport via diffusion | O2 [extracellular space] ⇌ O2 [cytosol] | several | - | - | -
5-Methylthio-D-ribose transport in/out via proton symport | H+ [extracellular space] + 5-Methylthio-D-ribose [extracellular space] ⇌ H+ [cytosol] + 5-Methylthio-D-ribose [cytosol] | several | - | - | -
acetate reversible transport via proton symport | H+ [extracellular space] + Acetate [extracellular space] ⇌ H+ [cytosol] + Acetate [cytosol] | several | 2.A.1.13.- | - | -
propionate transp or t in via proton symp or t | H+ [extracellular space] + Propionate [extracellular space] ⇌ H+ [cytosol] + Propionate [cytosol] | several | 2.A.20.-.- | - | -
Urea transport via facilitate diffusion | Urea [extracellular space] ⇌ Urea [cytosol] | several | - | - | -
(R)-Propane-1,2-diol transport via diffusion (extracellular to periplasm) | (R)-1,2-Propanediol [cytosol] ⇌ (R)-1,2-Propanediol [extracellular space] | several | - | - | -
(S)-Propane-1,2-diol transport via diffusion (extracellular to periplasm) | 1,2-Propanediol [cytosol] ⇌ 1,2-Propanediol [extracellular space] | several | - | - | -
Cyanide transport via diffusion (extracellular to periplasm) | HCN [cytosol] ⇌ HCN [extracellular space] | several | - | - | -
Dimethyl sulfoxide transport via diffusion (extracellular to periplasm) | DMSO [cytosol] ⇌ DMSO [extracellular space] | several | - | - | -
Dimethyl sulfide transport via diffusion (extracellular to periplasm) | Methyl sulfide [cytosol] ⇌ Methyl sulfide [extracellular space] | several | - | - | -
ethanol transport via diffusion (extracellular to periplasm) | Ethanol [cytosol] ⇌ Ethanol [extracellular space] | several | - | - | -
Glyceraldehyde transport via diffusion (extracellular to periplasm) | D-Glyceraldehyde [cytosol] ⇌ D-Glyceraldehyde [extracellular space] | several | - | - | -
hydrogen peroxide transport via diffusion (external) | H2O2 [cytosol] ⇌ H2O2 [extracellular space] | several | - | - | -